One subsystem of Path2Models BMID000000142205, a genome-scale metabolic model of Chlamydia trachomatis L2b/795: 1 reaction and 2 genes.
The model assigns no subsystems; reactions are grouped by the KEGG pathway of their KEGG reaction, so a group may be only a fragment of its pathway. Arrows are two-way because the pipeline did not curate directions.

- D-xylulose 5-phosphate(2-) <=> D-ribulose 5-phosphate(2-) in the intracellular. D-Ribulose-5-phosphate 3-epimerase (EC 5.1.3.1), encoded by L2B795_00123 or MetaCyc_GJU4_125_MONOMER.

Genes: L2B795_00123, MetaCyc_GJU4_125_MONOMER

Subsystem: Pentose and glucuronate interconversions